One subsystem of SRR9220598.asm1 (Gibbons-Lab/2021_microbiome_course_data), a genome-scale metabolic model of an organism or community that the file does not name: 4 reactions and 7 genes.
The model file names no subsystems; reactions are grouped by the subsystem or pathway that their identifiers have in BiGG, VMH, KEGG or MetaCyc, so a group may be only a fragment of its pathway.

- Fumarate + Menaquinol 6 -> Menaquinone 6 + Succinate in the cytosol. FRD5 (EC 1.3.99.1), encoded by k141_164_11. MetaNetX MNXR99640.
- ATP + Bicarbonate + Pyruvate -> ADP + H+ + Oxaloacetate + Phosphate in the cytosol. Pyruvate carboxylase (EC 6.4.1.1), encoded by k141_48_161 or k141_48_162. Rhea 20844, 20845; KEGG R00344; MetaNetX MNXR102391.
- Dihydrolipoamide + NAD+ -> H+ + Lipoamide + NADH in the cytosol. Pyruvate dehydrogenase (dihydrolipoamide dehydrogenase) reversible (EC 1.8.1.4), encoded by k141_139_36 or k141_69_86 or k141_88_9. Rhea 33059, 33060; KEGG R01698; MetaNetX MNXR100066.
- 2-Oxoglutarate + H+ + Lipoamide <-> CO2 + S Succinyldihydrolipoamide in the cytosol. Oxoglutarate dehydrogenase (lipoamide) (EC 1.2.4.2), encoded by k141_52_18. MetaNetX MNXR95657.

Genes: k141_52_18, k141_164_11, k141_48_161, k141_48_162, k141_139_36, k141_69_86, k141_88_9

Subsystem: TCA cycle